One subsystem of filtered-Reactions.tbl (DriesClose/Validation-PaRMMoSaHN), a genome-scale metabolic model of an organism or community that the file does not name: 20 reactions and 5 genes.

1. pyruvate:NAD+ 2-oxidoreductase (CoA-acetylating), EC 1.8.1.4, 1.6.4.3
   Pyruvate + NAD + CoA → CO2 + NADH + Acetyl-CoA  (cytosol)
   Genes: (KDHFCO_00395 and KDHFCO_00400) or KDHFCO_00385 or KDHFCO_00390 or KDHFCO_12095
   KEGG R00209; MetaNetX MNXR102425

2. glycine synthase, EC 1.8.1.4, 1.6.4.3
   NAD + Glycine + Tetrahydrofolate → CO2 + NADH + NH3 + 5-10-Methylenetetrahydrofolate  (cytosol)
   Genes: KDHFCO_00385 or KDHFCO_12095
   KEGG R01221; MetaNetX MNXR100330

3. Dihydrolipoamide:NAD+ oxidoreductase, EC 1.8.1.4, 1.6.4.3
   NAD + Dihydrolipoamide ⇌ H+ + NADH + Lipoamide  (cytosol)
   Genes: KDHFCO_00385 or KDHFCO_12095
   KEGG R01698; MetaNetX MNXR100066

4. 3-methyl-2-oxobutanoate:[dihydrolipoyllysine-residue (2-methylpropanoyl)transferase] lipoyllysine 2-oxidoreductase (decarboxylating, acceptor-2-methylpropanoylating), EC 1.2.4.4, 1.2.4.3
   H+ + 3-Methyl-2-oxobutanoate + Lipoamide → CO2 + S-(2-Methylpropionyl)-dihydrolipoamide  (cytosol)
   Genes: KDHFCO_00395 and KDHFCO_00400

5. 2-methylpropanoyl-CoA:enzyme N6-(dihydrolipoyl)lysine S-(2-methylpropanoyl)transferase, EC 2.3.1.168
   Isobutyryl-CoA + Dihydrolipoamide ⇌ CoA + S-(2-Methylpropionyl)-dihydrolipoamide  (cytosol)
   Genes: KDHFCO_00390

6. rxn07431, EC 1.2.4.4, 1.2.4.3
   Lipoamide + 2-Methyl-1-hydroxypropyl-TPP ⇌ TPP + S-(2-Methylpropionyl)-dihydrolipoamide  (cytosol)
   Genes: KDHFCO_00395 and KDHFCO_00400

7. rxn07430, EC 1.2.4.4, 1.2.4.3
   H+ + TPP + 3-Methyl-2-oxobutanoate → CO2 + 2-Methyl-1-hydroxypropyl-TPP  (cytosol)
   Genes: KDHFCO_00395 and KDHFCO_00400
   KEGG R07599; MetaNetX MNXR101693

8. rxn07432, EC 1.2.4.4, 1.2.4.3
   H+ + TPP + 4MOP → CO2 + 3-Methyl-1-hydroxybutyl-TPP  (cytosol)
   Genes: KDHFCO_00395 and KDHFCO_00400
   KEGG R07601; MetaNetX MNXR101698

9. rxn07433, EC 1.2.4.4, 1.2.4.3
   Lipoamide + 3-Methyl-1-hydroxybutyl-TPP ⇌ TPP + S-(3-Methylbutanoyl)-dihydrolipoamide-E  (cytosol)
   Genes: KDHFCO_00395 and KDHFCO_00400

10. rxn07434, EC 1.2.4.4, 1.2.4.3
   H+ + TPP + 3MOP → CO2 + 2-Methyl-1-hydroxybutyl-TPP  (cytosol)
   Genes: KDHFCO_00395 and KDHFCO_00400
   KEGG R07603; MetaNetX MNXR101697

11. rxn07435, EC 1.2.4.4, 1.2.4.3
   Lipoamide + 2-Methyl-1-hydroxybutyl-TPP ⇌ TPP + S-(2-Methylbutanoyl)-dihydrolipoamide-E  (cytosol)
   Genes: KDHFCO_00395 and KDHFCO_00400

12. (S)-2-methylbutanoyl-CoA:enzyme N6-(dihydrolipoyl)lysine S-(2-methylbutanoyl)transferase, EC 2.3.1.168
   Dihydrolipoamide + 2-Methylbutyryl-CoA ⇌ CoA + S-(2-Methylbutanoyl)-dihydrolipoamide-E  (cytosol)
   Genes: KDHFCO_00390

13. 4-methyl-2-oxopentanoate:[dihydrolipoyllysine-residue (2-methylpropanoyl)transferase] lipoyllysine 2-oxidoreductase (decarboxylating, acceptor-2-methylpropanoylating), EC 1.2.4.4, 1.2.4.3
   H+ + 4MOP + Lipoamide → CO2 + S-(3-Methylbutanoyl)-dihydrolipoamide-E  (cytosol)
   Genes: KDHFCO_00395 and KDHFCO_00400

14. (S)-3-Methyl-2-oxopentanoate:[dihydrolipoyllysine-residue (2-methylpropanoyl)transferase] lipoyllysine 2-oxidoreductase (decarboxylating, acceptor-2-methylpropanoylating), EC 1.2.4.4, 1.2.4.3
   H+ + Lipoamide + 3MOP → CO2 + S-(2-Methylbutanoyl)-dihydrolipoamide-E  (cytosol)
   Genes: KDHFCO_00395 and KDHFCO_00400

15. 2-oxoadipate dehydrogenase complex, EC 1.8.1.4, 1.6.4.3
   H+ + NAD + CoA + 2-Oxoadipate → CO2 + NADH + Glutaryl-CoA  (cytosol)
   Genes: KDHFCO_00385 or KDHFCO_00390 or KDHFCO_12095
   KEGG R01933; MetaNetX MNXR94818

16. branched chain alpha-keto acid dehydrogenase E2 subunit (din3), EC 2.3.1.168
   Dihydrolipoamide + 2-Methylbutyryl-CoA ⇌ CoA + S-(2-Methylbutanoyl)-dihydrolipoamide  (cytosol)
   Genes: KDHFCO_00390

17. branched chain alpha-keto acid dehydrogenase E2 subunit (din3), EC 2.3.1.168
   Isovaleryl-CoA + Dihydrolipoamide ⇌ CoA + S-(3-Methylbutanoyl)-dihydrolipoamide  (cytosol)
   Genes: KDHFCO_00390

18. dihydrolipoylprotein:NAD+ oxidoreductase, EC 1.8.1.4, 1.6.4.3
   NAD + Dihydrolipolprotein ⇌ H+ + NADH + Lipoylprotein  (cytosol)
   Genes: KDHFCO_00385 or KDHFCO_12095
   KEGG R03815; MetaNetX MNXR100069

19. 2-Oxoglutarate dehydrogenase complex, EC 1.8.1.4, 1.6.4.3
   NAD + 2-Oxoglutarate + CoA → CO2 + NADH + Succinyl-CoA  (cytosol)
   Genes: KDHFCO_00385 or KDHFCO_00390 or KDHFCO_12095
   KEGG R08549; MetaNetX MNXR95655

20. enzyme N6-(dihydrolipoyl)lysine:NAD+ oxidoreductase, EC 1.8.1.4, 1.6.4.3
   NAD + Dihydrolipoamide-E ⇌ H+ + NADH + Enzyme N6-(lipoyl)lysine  (cytosol)
   Genes: KDHFCO_00385 or KDHFCO_12095

Genes: KDHFCO_00395, KDHFCO_00400, KDHFCO_00385, KDHFCO_00390, KDHFCO_12095

Subsystem: 2-oxoisovalerate decarboxylation to isobutanoyl-CoA